One subsystem of GCA_900106755.1 (dienerlab/2026_strain_course), a genome-scale metabolic model of an organism or community that the file does not name: 15 reactions and 3 genes.

1. ATP:2'-deoxy-5-hydroxymethylcytidine-5'-diphosphate phosphotransferase, EC 2.7.4.6
   ATP + 2'-Deoxy-5-hydroxymethylcytidine-5'-diphosphate ⇌ ADP + 2'-Deoxy-5-hydroxymethylcytidine-5'-triphosphate  (cytosol)
   Genes: FNNN01000001_1_263
   KEGG R00139; MetaNetX MNXR106405

2. ATP:UDP phosphotransferase, EC 2.7.4.6
   ATP + UDP ⇌ ADP + UTP  (cytosol)
   Genes: FNNN01000001_1_263
   KEGG R00156; MetaNetX MNXR101935

3. ATP:UMP phosphotransferase, EC 2.7.4.22, 2.7.4.14
   H+ + ATP + UMP ⇌ ADP + UDP  (cytosol)
   Genes: FNNN01000002_1_149 or FNNN01000018_1_55
   KEGG R00158; MetaNetX MNXR105118

4. ATP:GDP phosphotransferase, EC 2.7.4.6
   ATP + GDP ⇌ ADP + GTP  (cytosol)
   Genes: FNNN01000001_1_263
   KEGG R00330; MetaNetX MNXR96119

5. ATP:nucleoside-diphosphate phosphotransferase, EC 2.7.4.6
   ATP + NDP ⇌ ADP + NTP  (cytosol)
   Genes: FNNN01000001_1_263
   KEGG R00331; MetaNetX MNXR106478

6. ATP:CMP phosphotransferase, EC 2.7.4.22, 2.7.4.14
   H+ + ATP + CMP → ADP + CDP  (cytosol)
   Genes: FNNN01000002_1_149 or FNNN01000018_1_55
   KEGG R00512; MetaNetX MNXR97047

7. ATP:CDP phosphotransferase, EC 2.7.4.6
   ATP + CDP ⇌ ADP + CTP  (cytosol)
   Genes: FNNN01000001_1_263
   KEGG R00570; MetaNetX MNXR101936

8. ATP:IDP phosphotransferase, EC 2.7.4.6
   ATP + IDP ⇌ ADP + ITP  (cytosol)
   Genes: FNNN01000001_1_263
   KEGG R00722; MetaNetX MNXR101941

9. ATP:dADP phosphotransferase, EC 2.7.4.6
   ATP + dADP ⇌ ADP + dATP  (cytosol)
   Genes: FNNN01000001_1_263
   KEGG R01137; MetaNetX MNXR101940

10. ATP:dCMP phosphotransferase, EC 2.7.4.22, 2.7.4.14
   H+ + ATP + dCMP ⇌ ADP + dCDP  (cytosol)
   Genes: FNNN01000002_1_149 or FNNN01000018_1_55
   KEGG R01665; MetaNetX MNXR97053

11. ATP:dCDP phosphotransferase, EC 2.7.4.6
   ATP + dCDP ⇌ ADP + dCTP  (cytosol)
   Genes: FNNN01000001_1_263
   KEGG R02326; MetaNetX MNXR101939

12. ATP:dGDP phosphotransferase, EC 2.7.4.6
   ATP + dGDP ⇌ ADP + dGTP  (cytosol)
   Genes: FNNN01000001_1_263
   KEGG R01857; MetaNetX MNXR96118

13. ATP:dTDP phosphotransferase, EC 2.7.4.6
   ATP + dTDP ⇌ ADP + TTP  (cytosol)
   Genes: FNNN01000001_1_263
   KEGG R02093; MetaNetX MNXR101937

14. ATP:dUDP phosphotransferase, EC 2.7.4.6
   ATP + dUDP ⇌ ADP + dUTP  (cytosol)
   Genes: FNNN01000001_1_263
   KEGG R02331; MetaNetX MNXR101938

15. ATP:dIDP phosphotransferase, EC 2.7.4.6
   ATP + dIDP ⇌ ADP + dITP  (cytosol)
   Genes: FNNN01000001_1_263
   KEGG R03530; MetaNetX MNXR101934

Subsystem: CMP phosphorylation